Glycolysis / Gluconeogenesis in Levilactobacillus parabrevis ATCC 53295
Subsystem of Lactobacillus parabrevis ATCC 53295 (Tjmoutinho/Lactobacillus), a genome-scale metabolic model of Levilactobacillus parabrevis ATCC 53295. It holds 18 reactions and 26 genes.
The model file names no subsystems; reactions are grouped by the subsystem or pathway that their identifiers have in BiGG, VMH, KEGG or MetaCyc, so a group may be only a fragment of its pathway.

1. ITP:oxaloacetate carboxy-lyase (adding ITP; phosphoenolpyruvate-forming), EC 4.1.1.32
   Oxaloacetate + ITP ⇌ CO2 + Phosphoenolpyruvate + IDP  (cytosol)
   Genes: 1267003_._4_._peg_._598

2. ATP:pyruvate 2-O-phosphotransferase, EC 2.7.1.40
   ATP + Pyruvate ⇌ ADP + Phosphoenolpyruvate + H+  (cytosol)
   Genes: 1267003_._4_._peg_._2064

3. 2-phospho-D-glycerate hydro-lyase (phosphoenolpyruvate-forming), EC 4.2.1.11
   2-Phospho-D-glycerate ⇌ H2O + Phosphoenolpyruvate  (cytosol)
   Genes: 1267003_._4_._peg_._128

4. D-Glyceraldehyde-3-phosphate:NAD+ oxidoreductase(phosphorylating), EC 1.2.1.12, 1.2.1.59
   NAD + Phosphate + Glyceraldehyde3-phosphate ⇌ NADH + H+ + 1,3-Bisphospho-D-glycerate  (cytosol)
   Genes: 1267003_._4_._peg_._125

5. ATP:3-phospho-D-glycerate 1-phosphotransferase, EC 2.7.2.3
   ATP + 3-Phosphoglycerate ⇌ ADP + 1,3-Bisphospho-D-glycerate  (cytosol)
   Genes: 1267003_._4_._peg_._126

6. GTP:oxaloacetate carboxy-lyase (adding GTP;phosphoenolpyruvate-forming), EC 4.1.1.32
   Oxaloacetate + GTP → CO2 + GDP + Phosphoenolpyruvate  (cytosol)
   Genes: 1267003_._4_._peg_._598

7. (S)-Lactate:NAD+ oxidoreductase, EC 1.1.1.27
   NAD + L-Lactate ⇌ NADH + Pyruvate + H+  (cytosol)
   Genes: (1267003_._4_._peg_._1776 or 1267003_._4_._peg_._2293) or (1267003_._4_._peg_._1776 or 1267003_._4_._peg_._2293)

8. pyruvate:thiamin diphosphate acetaldehydetransferase (decarboxylating), EC 1.2.4.1, 2.2.1.6, 4.1.1.1
   Pyruvate + TPP + H+ → CO2 + 2-Hydroxyethyl-ThPP  (cytosol)
   Genes: 1267003_._4_._peg_._400 or (1267003_._4_._peg_._2296 and 1267003_._4_._peg_._2297)

9. 2-(alpha-Hydroxyethyl)thiamine diphosphate:lipoamide, EC 1.2.4.1
   Lipoamide + 2-Hydroxyethyl-ThPP ⇌ TPP + S-Acetyldihydrolipoamide  (cytosol)
   Genes: 1267003_._4_._peg_._2296 and 1267003_._4_._peg_._2297

10. acetyl-CoA:enzyme N6-(dihydrolipoyl)lysine S-acetyltransferase, EC 2.3.1.12
   Acetyl-CoA + Dihydrolipoamide ⇌ CoA + S-Acetyldihydrolipoamide  (cytosol)
   Genes: 1267003_._4_._peg_._2295

11. D-glyceraldehyde-3-phosphate aldose-ketose-isomerase, EC 5.3.1.1
   Glyceraldehyde3-phosphate ⇌ Glycerone-phosphate  (cytosol)
   Genes: 1267003_._4_._peg_._127

12. 2-Phospho-D-glycerate 2,3-phosphomutase, EC 5.4.2.1, 5.4.2.11, 5.4.2.12
   2-Phospho-D-glycerate ⇌ 3-Phosphoglycerate  (cytosol)
   Genes: 1267003_._4_._peg_._2357 or 1267003_._4_._peg_._952

13. Ethanol:NAD+ oxidoreductase, EC 1.1.1.1, 1.1.1.71
   NAD + Ethanol ⇌ NADH + H+ + Acetaldehyde  (cytosol)
   Genes: (1267003_._4_._peg_._1167 or 1267003_._4_._peg_._1186 or 1267003_._4_._peg_._1467 or 1267003_._4_._peg_._894) or (1267003_._4_._peg_._1167 or 1267003_._4_._peg_._1186 or 1267003_._4_._peg_._1467 or 1267003_._4_._peg_._894)

14. alpha-D-Glucose 1-phosphate 1,6-phosphomutase, EC 5.4.2.2, 5.4.2.5
   Glucose-1-phosphate ⇌ D-glucose-6-phosphate  (cytosol)
   Genes: 1267003_._4_._peg_._1053 or (1267003_._4_._peg_._1071 or 1267003_._4_._peg_._470)

15. alpha-D-Glucose 6-phosphate ketol-isomerase, EC 5.1.3.15, 5.3.1.9
   D-glucose-6-phosphate ⇌ beta-D-Glucose 6-phosphate  (cytosol)
   Genes: 1267003_._4_._peg_._1836

16. beta-D-Glucose 6-phosphate ketol-isomerase, EC 5.3.1.9
   beta-D-Glucose 6-phosphate ⇌ D-fructose-6-phosphate  (cytosol)
   Genes: 1267003_._4_._peg_._1836

17. ATP:beta-D-glucose 6-phosphotransferase, EC 2.7.1.1, 2.7.1.2
   ATP + beta-D-Glucose ⇌ ADP + H+ + beta-D-Glucose 6-phosphate  (cytosol)
   Genes: 1267003_._4_._peg_._1488

18. D-glucose 1-epimerase, EC 5.1.3.3
   D-Glucose ⇌ beta-D-Glucose  (cytosol)
   Genes: 1267003_._4_._peg_._1054 or 1267003_._4_._peg_._1825 or 1267003_._4_._peg_._211